Cardiolipin Biosynthesis CL(16:1(9Z)/16:1(9Z)/20:3(8Z,11Z,14Z)/20:3(8Z,11Z,14Z)) (SMP0083999, PW085017)

Organism: Caenorhabditis elegans
Category: Metabolite Pathway / Metabolic

Description
Cardiolipin (CL) is an important component of the inner mitochondrial membrane where it constitutes about 20% of the total lipid composition. It is essential for the optimal function of numerous enzymes that are involved in mitochondrial energy metabolism (Wikipedia). Cardiolipin biosynthesis occurs mainly in the mitochondria, but there also exists an alternative synthesis route for CDP-diacylglycerol that takes place in the endoplasmic reticulum. This second route may supplement this pathway. All membrane-localized enzymes are coloured dark green in the image. First, dihydroxyacetone phosphate (or glycerone phosphate) from glycolysis is used by the cytosolic enzyme glycerol-3-phosphate dehydrogenase [NAD(+)] to synthesize sn-glycerol 3-phosphate. Second, the mitochondrial outer membrane enzyme glycerol-3-phosphate acyltransferase esterifies an acyl-group to the sn-1 position of sn-glycerol 3-phosphate to form 1-acyl-sn-glycerol 3-phosphate (lysophosphatidic acid or LPA). Third, the enzyme 1-acyl-sn-glycerol-3-phosphate acyltransferase converts LPA into phosphatidic acid (PA or 1,2-diacyl-sn-glycerol 3-phosphate) by esterifying an acyl-group to the sn-2 position of the glycerol backbone. PA is then transferred to the inner mitochondrial membrane to continue cardiolipin synthesis. Fourth, magnesium-dependent phosphatidate cytidylyltransferase catalyzes the conversion of PA into CDP-diacylglycerol. Fifth, CDP-diacylglycerol--glycerol-3-phosphate 3-phosphatidyltransferase synthesizes phosphatidylglycerophosphate (PGP). Sixth, phosphatidylglycerophosphatase and protein-tyrosine phosphatase dephosphorylates PGP to form phosphatidylglycerol (PG). Last, cardiolipin synthase catalyzes the synthesis of cardiolipin by transferring a phosphatidyl group from a second CDP-diacylglycerol to PG.

Proteins
Probable glycerol-3-phosphate dehydrogenase 2 (gpdh-2, P34517); Probable cardiolipin synthase (CMP-forming) (crls-1, O01916); Uncharacterized protein (F13D11.3, Q19388); CDP-diacylglycerol--glycerol-3-phosphate 3-phosphatidyltransferase (pgs-1, Q9BL79); Phosphatidate cytidylyltransferase (cdgs-1, P53439); Putative 1-acyl-sn-glycerol-3-phosphate acyltransferase acl-1 (acl-1, Q93841); Probable glycerol-3-phosphate acyltransferase, mitochondrial (acl-6, Q22949)

Metabolites
CDP-DG(16:1(9Z)/16:1(9Z)); CDP-DG(20:3(8Z,11Z,14Z)/20:3(8Z,11Z,14Z)); CL(16:1(9Z)/16:1(9Z)/20:3(8Z,11Z,14Z)/20:3(8Z,11Z,14Z)); Coenzyme A; Cytidine monophosphate; Cytidine triphosphate; Dihydroxyacetone phosphate; Glycerol 3-phosphate; Hydrogen Ion; LPA(16:1(9Z)/0:0); NAD; NADH; PA(16:1(9Z)/16:1(9Z)); PG(16:1(9Z)/16:1(9Z)); PGP(16:1(9Z)/16:1(9Z)); Palmitoleyl-CoA; Phosphate; Pyrophosphate; Water

Steps
1. NADH + Dihydroxyacetone phosphate + Hydrogen Ion => NAD + Glycerol 3-phosphate; enzyme: Glycerol-3-phosphate dehydrogenase [NAD(+)], cytoplasmic (gpdh-2)
2. Palmitoleyl-CoA + Glycerol 3-phosphate => Coenzyme A + LPA(16:1(9Z)/0:0); enzyme: Probable glycerol-3-phosphate acyltransferase, mitochondrial (acl-6)
3. LPA(16:1(9Z)/0:0) + Palmitoleyl-CoA => Coenzyme A + PA(16:1(9Z)/16:1(9Z)); enzyme: Putative 1-acyl-sn-glycerol-3-phosphate acyltransferase acl-1 (acl-1)
4. Transport: PA(16:1(9Z)/16:1(9Z)) [Mitochondrial Outer Membrane] => PA(16:1(9Z)/16:1(9Z)) [Mitochondrial Inner Membrane]
5. Cytidine triphosphate + PA(16:1(9Z)/16:1(9Z)) => CDP-DG(16:1(9Z)/16:1(9Z)) + Pyrophosphate; enzyme: Phosphatidate cytidylyltransferase (cdgs-1); EC 2.7.7.41
6. CDP-DG(16:1(9Z)/16:1(9Z)) + Glycerol 3-phosphate => Cytidine monophosphate + PGP(16:1(9Z)/16:1(9Z)); enzyme: CDP-diacylglycerol--glycerol-3-phosphate 3-phosphatidyltransferase (pgs-1); EC 2.7.8.5
7. PGP(16:1(9Z)/16:1(9Z)) + Water => PG(16:1(9Z)/16:1(9Z)) + Phosphate; enzyme: Uncharacterized protein (F13D11.3)
8. PG(16:1(9Z)/16:1(9Z)) + CDP-DG(20:3(8Z,11Z,14Z)/20:3(8Z,11Z,14Z)) => Cytidine monophosphate + CL(16:1(9Z)/16:1(9Z)/20:3(8Z,11Z,14Z)/20:3(8Z,11Z,14Z)); enzyme: Probable cardiolipin synthase (CMP-forming) (crls-1)

Linked pathways
Glycolysis via Dihydroxyacetone phosphate

References
PMID 22409430, PMID 28978773, PMID 26121959, PMID 7906398, PMID 9851916, PMID 24449268